One subsystem of iGC535_Benzene (abzuniga22/gem3), a genome-scale metabolic model of Nitrosomonas europaea: 142 reactions and 43 genes.

- ATP [cytosol] + H2O [cytosol] + 1,4-alpha-D-glucan [periplasm] => ADP [cytosol] + H+ [cytosol] + Phosphate [cytosol] + 1,4-alpha-D-glucan [cytosol]. 1,4-alpha-D-glucan transport via ABC system (periplasm), encoded by ALW85_RS03045 and ALW85_RS05375. Reaction included by getModelFromHomology
- 2-dodecanoyl-sn-glycerol 3-phosphate [periplasm] => 2-dodecanoyl-sn-glycerol 3-phosphate [cytosol]. 2-Acyl-sn-glycero-3-phosphatidate (n-C12:0) transporter via facilitated diffusion (periplasm), encoded by ALW85_RS03155. Reaction included by getModelFromHomology
- 2-tetradecanoyl-sn-glycerol 3-phosphate [periplasm] => 2-tetradecanoyl-sn-glycerol 3-phosphate [cytosol]. 2-Acyl-sn-glycero-3-phosphatidate (n-C14:0) transporter via facilitated diffusion (periplasm), encoded by ALW85_RS03155. Reaction included by getModelFromHomology
- 2-tetradec-7-enoyl-sn-glycerol 3-phosphate [periplasm] => 2-tetradec-7-enoyl-sn-glycerol 3-phosphate [cytosol]. 2-Acyl-sn-glycero-3-phosphatidate (n-C14:1) transporter via facilitated diffusion (periplasm), encoded by ALW85_RS03155. Reaction included by getModelFromHomology
- 2-hexadecanoyl-sn-glycerol 3-phosphate [periplasm] => 2-hexadecanoyl-sn-glycerol 3-phosphate [cytosol]. 2-Acyl-sn-glycero-3-phosphatidate (n-C16:0) transporter via facilitated diffusion (periplasm), encoded by ALW85_RS03155. Reaction included by getModelFromHomology
- 2-hexadec-9-enoyl-sn-glycerol 3-phosphate [periplasm] => 2-hexadec-9-enoyl-sn-glycerol 3-phosphate [cytosol]. 2-Acyl-sn-glycero-3-phosphatidate (n-C16:1) transporter via facilitated diffusion (periplasm), encoded by ALW85_RS03155. Reaction included by getModelFromHomology
- 2-octadecanoyl-sn-glycerol 3-phosphate [periplasm] => 2-octadecanoyl-sn-glycerol 3-phosphate [cytosol]. 2-Acyl-sn-glycero-3-phosphatidate (n-C18:0) transporter via facilitated diffusion (periplasm), encoded by ALW85_RS03155. Reaction included by getModelFromHomology
- 2-octadec-11-enoyl-sn-glycerol 3-phosphate [periplasm] => 2-octadec-11-enoyl-sn-glycerol 3-phosphate [cytosol]. 2-Acyl-sn-glycero-3-phosphatidate (n-C18:1) transporter via facilitated diffusion (periplasm), encoded by ALW85_RS03155. Reaction included by getModelFromHomology
- 2-Acyl-sn-glycero-3-phosphoethanolamine (n-C12:0) [periplasm] => 2-Acyl-sn-glycero-3-phosphoethanolamine (n-C12:0) [cytosol]. 2-Acyl-sn-glycero-3-phosphoethanolamine (n-C12:0) transporter via facilitated diffusion (periplasm), encoded by ALW85_RS03155. Reaction included by getModelFromHomology
- 2-Acyl-sn-glycero-3-phosphoethanolamine (n-C14:0) [periplasm] => 2-Acyl-sn-glycero-3-phosphoethanolamine (n-C14:0) [cytosol]. 2-Acyl-sn-glycero-3-phosphoethanolamine (n-C14:0) transporter via facilitated diffusion (periplasm), encoded by ALW85_RS03155. Reaction included by getModelFromHomology
- 2-Acyl-sn-glycero-3-phosphoethanolamine (n-C14:1) [periplasm] => 2-Acyl-sn-glycero-3-phosphoethanolamine (n-C14:1) [cytosol]. 2-Acyl-sn-glycero-3-phosphoethanolamine (n-C14:1) transporter via facilitated diffusion (periplasm), encoded by ALW85_RS03155. Reaction included by getModelFromHomology
- 2-Acyl-sn-glycero-3-phosphoethanolamine (n-C16:0) [periplasm] => 2-Acyl-sn-glycero-3-phosphoethanolamine (n-C16:0) [cytosol]. 2-Acyl-sn-glycero-3-phosphoethanolamine (n-C16:0) transporter via facilitated diffusion (periplasm), encoded by ALW85_RS03155. Reaction included by getModelFromHomology
- 2-Acyl-sn-glycero-3-phosphoethanolamine (n-C16:1) [periplasm] => 2-Acyl-sn-glycero-3-phosphoethanolamine (n-C16:1) [cytosol]. 2-Acyl-sn-glycero-3-phosphoethanolamine (n-C16:1) transporter via facilitated diffusion (periplasm), encoded by ALW85_RS03155. Reaction included by getModelFromHomology
- 2-Acyl-sn-glycero-3-phosphoethanolamine (n-C18:0) [periplasm] => 2-Acyl-sn-glycero-3-phosphoethanolamine (n-C18:0) [cytosol]. 2-Acyl-sn-glycero-3-phosphoethanolamine (n-C18:0) transporter via facilitated diffusion (periplasm), encoded by ALW85_RS03155. Reaction included by getModelFromHomology
- 2-Acyl-sn-glycero-3-phosphoethanolamine (n-C18:1) [periplasm] => 2-Acyl-sn-glycero-3-phosphoethanolamine (n-C18:1) [cytosol]. 2-Acyl-sn-glycero-3-phosphoethanolamine (n-C18:1) transporter via facilitated diffusion (periplasm), encoded by ALW85_RS03155. Reaction included by getModelFromHomology
- 2-Acyl-sn-glycero-3-phosphoglycerol (n-C12:0) [periplasm] => 2-Acyl-sn-glycero-3-phosphoglycerol (n-C12:0) [cytosol]. 2-Acyl-sn-glycero-3-phosphoglycerol (n-C12:0) transporter via facilitated diffusion (periplasm), encoded by ALW85_RS03155. Reaction included by getModelFromHomology
- 2-Acyl-sn-glycero-3-phosphoglycerol (n-C14:0) [periplasm] => 2-Acyl-sn-glycero-3-phosphoglycerol (n-C14:0) [cytosol]. 2-Acyl-sn-glycero-3-phosphoglycerol (n-C14:0) transporter via facilitated diffusion (periplasm), encoded by ALW85_RS03155. Reaction included by getModelFromHomology
- 2-Acyl-sn-glycero-3-phosphoglycerol (n-C14:1) [periplasm] => 2-Acyl-sn-glycero-3-phosphoglycerol (n-C14:1) [cytosol]. 2-Acyl-sn-glycero-3-phosphoglycerol (n-C14:1) transporter via facilitated diffusion (periplasm), encoded by ALW85_RS03155. Reaction included by getModelFromHomology
- 2-Acyl-sn-glycero-3-phosphoglycerol (n-C16:0) [periplasm] => 2-Acyl-sn-glycero-3-phosphoglycerol (n-C16:0) [cytosol]. 2-Acyl-sn-glycero-3-phosphoglycerol (n-C16:0) transporter via facilitated diffusion (periplasm), encoded by ALW85_RS03155. Reaction included by getModelFromHomology
- 2-Acyl-sn-glycero-3-phosphoglycerol (n-C16:1) [periplasm] => 2-Acyl-sn-glycero-3-phosphoglycerol (n-C16:1) [cytosol]. 2-Acyl-sn-glycero-3-phosphoglycerol (n-C16:1) transporter via facilitated diffusion (periplasm), encoded by ALW85_RS03155. Reaction included by getModelFromHomology
- 2-Acyl-sn-glycero-3-phosphoglycerol (n-C18:0) [periplasm] => 2-Acyl-sn-glycero-3-phosphoglycerol (n-C18:0) [cytosol]. 2-Acyl-sn-glycero-3-phosphoglycerol (n-C18:0) transporter via facilitated diffusion (periplasm), encoded by ALW85_RS03155. Reaction included by getModelFromHomology
- 2-Acyl-sn-glycero-3-phosphoglycerol (n-C18:1) [periplasm] => 2-Acyl-sn-glycero-3-phosphoglycerol (n-C18:1) [cytosol]. 2-Acyl-sn-glycero-3-phosphoglycerol (n-C18:1) transporter via facilitated diffusion (periplasm), encoded by ALW85_RS03155. Reaction included by getModelFromHomology
- ATP [cytosol] + H2O [cytosol] + D-Alanyl-D-alanine [periplasm] => ADP [cytosol] + D-Alanyl-D-alanine [cytosol] + H+ [cytosol] + Phosphate [cytosol]. D-alanyl-D-alanine (DalaDala) transport via ABC system (periplasm), encoded by (ALW85_RS05975 and ALW85_RS12930) or (ALW85_RS12935). Reaction included by getModelFromHomology
- ATP [cytosol] + H2O [cytosol] + L-Arginine [periplasm] => ADP [cytosol] + L-Arginine [cytosol] + H+ [cytosol] + Phosphate [cytosol]. L-arginine transport via ABC system (periplasm) (EC 3.6.3.21), encoded by ALW85_RS11725. Reaction included by getModelFromHomology
- ATP [cytosol] + H2O [cytosol] + Butanesulfonate [periplasm] => ADP [cytosol] + H+ [cytosol] + Phosphate [cytosol] + Butanesulfonate [cytosol]. Butanesulfonate transport via ABC system (periplasm), encoded by ALW85_RS07605 and ALW85_RS06210. Reaction included by getModelFromHomology
- ATP [cytosol] + H2O [cytosol] + Cys Gly [periplasm] => ADP [cytosol] + H+ [cytosol] + Phosphate [cytosol] + Cys Gly [cytosol]. L-Cysteinylglycine (Cys-Gly) transport via ABC system (periplasm), encoded by ALW85_RS05975 and ALW85_RS12935. Reaction included by getModelFromHomology
- ATP [cytosol] + H2O [cytosol] + Choline [periplasm] => ADP [cytosol] + H+ [cytosol] + Phosphate [cytosol] + Choline [cytosol]. Choline transport via ABC system (periplasm), encoded by (ALW85_RS03035) or (ALW85_RS05095). Reaction included by getModelFromHomology
- ATP [cytosol] + H2O [cytosol] + D-Carnitine [periplasm] => ADP [cytosol] + H+ [cytosol] + Phosphate [cytosol] + D-Carnitine [cytosol]. D-carnitine transport via ABC system (periplasm), encoded by ALW85_RS09740. Reaction included by getModelFromHomology
- H+ [periplasm] + D-Carnitine [periplasm] <=> H+ [cytosol] + D-Carnitine [cytosol]. D-carnitine outward transport (H+ antiport), encoded by ALW85_RS00550.
- ATP [cytosol] + H2O [cytosol] + L-Carnitine [periplasm] => ADP [cytosol] + H+ [cytosol] + Phosphate [cytosol] + L-Carnitine [cytosol]. L-carnitine transport via ABC system (periplasm), encoded by ALW85_RS09740. Reaction included by getModelFromHomology
- H+ [periplasm] + L-Carnitine [periplasm] <=> H+ [cytosol] + L-Carnitine [cytosol]. L-carnitine outward transport (H+ antiport), encoded by ALW85_RS00550.
- ATP [cytosol] + H2O [cytosol] + Crotonobetaine [periplasm] => ADP [cytosol] + H+ [cytosol] + Phosphate [cytosol] + Crotonobetaine [cytosol]. Crotonobetaine transport via ABC system (periplasm), encoded by ALW85_RS09740. Reaction included by getModelFromHomology
- H+ [periplasm] + Crotonobetaine [periplasm] <=> H+ [cytosol] + Crotonobetaine [cytosol]. Cronobetaine outward transport (H+ antiport), encoded by ALW85_RS00550.
- ATP [cytosol] + H2O [cytosol] + Ethanesulfonate [periplasm] => ADP [cytosol] + H+ [cytosol] + Phosphate [cytosol] + Ethanesulfonate [cytosol]. Ethanesulfonate transport via ABC system (periplasm), encoded by ALW85_RS06210 and ALW85_RS07605. Reaction included by getModelFromHomology
- ATP [cytosol] + H2O [cytosol] + Sn-Glycero-3-phosphocholine [periplasm] => ADP [cytosol] + H+ [cytosol] + Phosphate [cytosol] + Sn-Glycero-3-phosphocholine [cytosol]. Sn-glycerol-3-phosphocholine transport via ABC system (periplasm), encoded by ALW85_RS09740. Reaction included by getModelFromHomology
- ATP [cytosol] + H2O [cytosol] + Sn-Glycero-3-phosphoethanolamine [periplasm] => ADP [cytosol] + H+ [cytosol] + Phosphate [cytosol] + Sn-Glycero-3-phosphoethanolamine [cytosol]. Sn-glycerol-3-phosphoethanolamine transport via ABC system (periplasm), encoded by ALW85_RS09740. Reaction included by getModelFromHomology
- ATP [cytosol] + H2O [cytosol] + Glycerophosphoglycerol [periplasm] => ADP [cytosol] + H+ [cytosol] + Phosphate [cytosol] + Glycerophosphoglycerol [cytosol]. Sn-glycerol-3-phosphoglycerol transport via ABC system (periplasm), encoded by ALW85_RS09740. Reaction included by getModelFromHomology
- ATP [cytosol] + H2O [cytosol] + Sn-Glycero-3-phospho-1-inositol [periplasm] => ADP [cytosol] + H+ [cytosol] + Phosphate [cytosol] + Sn-Glycero-3-phospho-1-inositol [cytosol]. Sn-glycerol-3-phosphoethanolamine transport via ABC system (periplasm), encoded by ALW85_RS09740. Reaction included by getModelFromHomology
- ATP [cytosol] + H2O [cytosol] + Glycerophosphoserine [periplasm] => ADP [cytosol] + H+ [cytosol] + Phosphate [cytosol] + Glycerophosphoserine [cytosol]. Sn-glycerol-3-phosphoserine transport via ABC system (periplasm), encoded by ALW85_RS09740. Reaction included by getModelFromHomology
- ATP [cytosol] + H2O [cytosol] + L-Glutamine [periplasm] => ADP [cytosol] + L-Glutamine [cytosol] + H+ [cytosol] + Phosphate [cytosol]. L-glutamine transport via ABC system (periplasm) (EC 3.6.3.21), encoded by ALW85_RS11725. Reaction included by getModelFromHomology
- ATP [cytosol] + H2O [cytosol] + Glycine betaine [periplasm] => ADP [cytosol] + Glycine betaine [cytosol] + H+ [cytosol] + Phosphate [cytosol]. Glycine betaine transport via ABC system (periplasm), encoded by ALW85_RS03035. Reaction included by getModelFromHomology
- ATP [cytosol] + H2O [cytosol] + Glycerol 2-phosphate [periplasm] => ADP [cytosol] + H+ [cytosol] + Phosphate [cytosol] + Glycerol 2-phosphate [cytosol]. Sn-Glycerol 2-phosphate transport via ABC system (periplasm), encoded by ALW85_RS09740. Reaction included by getModelFromHomology
- ATP [cytosol] + H2O [cytosol] + Glycerol 3-phosphate [periplasm] => ADP [cytosol] + Glycerol 3-phosphate [cytosol] + H+ [cytosol] + Phosphate [cytosol]. Sn-Glycerol 3-phosphate transport via ABC system (periplasm) (EC 3.6.3.20), encoded by ALW85_RS09740. Reaction included by getModelFromHomology
- H+ [cytosol] + Indole [cytosol] => H+ [periplasm] + Indole [periplasm]. Indole transport via proton symport, irreversible (periplasm), encoded by ALW85_RS05780 and ALW85_RS05775. Reaction included by getModelFromHomology
- ATP [cytosol] + H2O [cytosol] + Isethionic acid [periplasm] => ADP [cytosol] + H+ [cytosol] + Phosphate [cytosol] + Isethionic acid [cytosol]. Isethionate transport via ABC system (periplasm), encoded by ALW85_RS07605 and ALW85_RS06210. Reaction included by getModelFromHomology
- ATP [cytosol] + H2O [cytosol] + KDO(2)-lipid IV(A) [cytosol] => ADP [cytosol] + H+ [cytosol] + Phosphate [cytosol] + KDO(2)-lipid IV(A) [periplasm]. KDO(2)-lipid IV A transport via ABC system (periplasm), encoded by ALW85_RS12795. Reaction included by getModelFromHomology
- ATP [cytosol] + H2O [cytosol] + Maltohexaose [periplasm] => ADP [cytosol] + H+ [cytosol] + Maltohexaose [cytosol] + Phosphate [cytosol]. Maltohexaose transport via ABC system (periplasm), encoded by ALW85_RS03045 and ALW85_RS05375. Reaction included by getModelFromHomology
- ATP [cytosol] + H2O [cytosol] + Maltopentaose [periplasm] => ADP [cytosol] + H+ [cytosol] + Phosphate [cytosol] + Maltopentaose [cytosol]. Maltopentaose transport via ABC system (periplasm), encoded by ALW85_RS05375 and ALW85_RS03045. Reaction included by getModelFromHomology
- ATP [cytosol] + H2O [cytosol] + Maltotriose [periplasm] => ADP [cytosol] + H+ [cytosol] + Maltotriose [cytosol] + Phosphate [cytosol]. Maltotriose transport via ABC system (periplasm) (EC 3.6.3), encoded by ALW85_RS03045 and ALW85_RS05375. Reaction included by getModelFromHomology
- ATP [cytosol] + H2O [cytosol] + Maltotetraose [periplasm] => ADP [cytosol] + H+ [cytosol] + Phosphate [cytosol] + Maltotetraose [cytosol]. Maltotetraose transport via ABC system (periplasm) (EC 3.6.3), encoded by ALW85_RS05375 and ALW85_RS03045. Reaction included by getModelFromHomology
- ATP [cytosol] + H2O [cytosol] + Maltose [periplasm] => ADP [cytosol] + H+ [cytosol] + Maltose [cytosol] + Phosphate [cytosol]. Maltose transport via ABC system (periplasm) (EC 3.6.3.19), encoded by ALW85_RS05375 and ALW85_RS03045. Reaction included by getModelFromHomology
- ATP [cytosol] + H2O [cytosol] + D-Methionine [periplasm] => ADP [cytosol] + H+ [cytosol] + Phosphate [cytosol] + D-Methionine [cytosol]. D-methionine transport via ABC system (periplasm), encoded by ALW85_RS04330. Reaction included by getModelFromHomology
- ATP [cytosol] + H2O [cytosol] + L-Methionine [periplasm] => ADP [cytosol] + H+ [cytosol] + L-Methionine [cytosol] + Phosphate [cytosol]. L-methionine transport via ABC system (periplasm), encoded by ALW85_RS04330. Reaction included by getModelFromHomology
- ATP [cytosol] + H2O [cytosol] + Methanesulfonate [periplasm] => ADP [cytosol] + H+ [cytosol] + Phosphate [cytosol] + Methanesulfonate [cytosol]. Methanesulfonate transport via ABC system (periplasm), encoded by ALW85_RS06210 and ALW85_RS07605. Reaction included by getModelFromHomology
- ATP [cytosol] + H2O [cytosol] + 1,2-didodecanoyl-sn-glycerol 3-phosphate [cytosol] => ADP [cytosol] + H+ [cytosol] + Phosphate [cytosol] + 1,2-didodecanoyl-sn-glycerol 3-phosphate [periplasm]. Phosphatidate transport via ABC system (n-C12:0, periplasm), encoded by ALW85_RS12795. Reaction included by getModelFromHomology
- ATP [cytosol] + H2O [cytosol] + 1,2-ditetradecanoyl-sn-glycerol 3-phosphate [cytosol] => ADP [cytosol] + H+ [cytosol] + Phosphate [cytosol] + 1,2-ditetradecanoyl-sn-glycerol 3-phosphate [periplasm]. Phosphatidate transport via ABC system (n-C14:0, periplasm), encoded by ALW85_RS12795. Reaction included by getModelFromHomology
- ATP [cytosol] + H2O [cytosol] + 1,2-ditetradec-7-enoyl-sn-glycerol 3-phosphate [cytosol] => ADP [cytosol] + H+ [cytosol] + Phosphate [cytosol] + 1,2-ditetradec-7-enoyl-sn-glycerol 3-phosphate [periplasm]. Phosphatidate transport via ABC system (n-C14:1, periplasm), encoded by ALW85_RS12795. Reaction included by getModelFromHomology
- ATP [cytosol] + H2O [cytosol] + 1,2-dihexadecanoyl-sn-glycerol 3-phosphate [cytosol] => ADP [cytosol] + H+ [cytosol] + Phosphate [cytosol] + 1,2-dihexadecanoyl-sn-glycerol 3-phosphate [periplasm]. Phosphatidate transport via ABC system (n-C16:0, periplasm), encoded by ALW85_RS12795. Reaction included by getModelFromHomology
- ATP [cytosol] + H2O [cytosol] + 1,2-dihexadec-9-enoyl-sn-glycerol 3-phosphate [cytosol] => ADP [cytosol] + H+ [cytosol] + Phosphate [cytosol] + 1,2-dihexadec-9-enoyl-sn-glycerol 3-phosphate [periplasm]. Phosphatidate transport via ABC system (n-C16:1, periplasm), encoded by ALW85_RS12795. Reaction included by getModelFromHomology
- ATP [cytosol] + H2O [cytosol] + 1,2-dioctadecanoyl-sn-glycerol 3-phosphate [cytosol] => ADP [cytosol] + H+ [cytosol] + Phosphate [cytosol] + 1,2-dioctadecanoyl-sn-glycerol 3-phosphate [periplasm]. Phosphatidate transport via ABC system (n-C18:0, periplasm), encoded by ALW85_RS12795. Reaction included by getModelFromHomology
- ATP [cytosol] + H2O [cytosol] + 1,2-dioctadec-11-enoyl-sn-glycerol 3-phosphate [cytosol] => ADP [cytosol] + H+ [cytosol] + Phosphate [cytosol] + 1,2-dioctadec-11-enoyl-sn-glycerol 3-phosphate [periplasm]. Phosphatidate transport via ABC system (n-C18:1, periplasm), encoded by ALW85_RS12795. Reaction included by getModelFromHomology
- ATP [cytosol] + H2O [cytosol] + Phosphatidylethanolamine (didodecanoyl, n-C12:0) [cytosol] => ADP [cytosol] + H+ [cytosol] + Phosphate [cytosol] + Phosphatidylethanolamine (didodecanoyl, n-C12:0) [periplasm]. Phosphatidylethanolamine transport via ABC system (n-C12:0, periplasm), encoded by ALW85_RS12795. Reaction included by getModelFromHomology
- ATP [cytosol] + H2O [cytosol] + Phosphatidylethanolamine (ditetradecanoyl, n-C14:0) [cytosol] => ADP [cytosol] + H+ [cytosol] + Phosphate [cytosol] + Phosphatidylethanolamine (ditetradecanoyl, n-C14:0) [periplasm]. Phosphatidylethanolamine transport via ABC system (n-C14:0, periplasm), encoded by ALW85_RS12795. Reaction included by getModelFromHomology
- ATP [cytosol] + H2O [cytosol] + Phosphatidylethanolamine (ditetradec-7-enoyl, n-C14:1) [cytosol] => ADP [cytosol] + H+ [cytosol] + Phosphate [cytosol] + Phosphatidylethanolamine (ditetradec-7-enoyl, n-C14:1) [periplasm]. Phosphatidylethanolamine transport via ABC system (n-C14:1, periplasm), encoded by ALW85_RS12795. Reaction included by getModelFromHomology
- ATP [cytosol] + H2O [cytosol] + Phosphatidylethanolamine (dihexadecanoyl, n-C16:0) [cytosol] => ADP [cytosol] + H+ [cytosol] + Phosphate [cytosol] + Phosphatidylethanolamine (dihexadecanoyl, n-C16:0) [periplasm]. Phosphatidylethanolamine transport via ABC system (n-C16:0, periplasm), encoded by ALW85_RS12795. Reaction included by getModelFromHomology
- ATP [cytosol] + H2O [cytosol] + Phosphatidylethanolamine (dihexadec-9enoyl, n-C16:1) [cytosol] => ADP [cytosol] + H+ [cytosol] + Phosphate [cytosol] + Phosphatidylethanolamine (dihexadec-9enoyl, n-C16:1) [periplasm]. Phosphatidylethanolamine transport via ABC system (n-C16:1, periplasm), encoded by ALW85_RS12795. Reaction included by getModelFromHomology
- ATP [cytosol] + H2O [cytosol] + Phosphatidylethanolamine (dioctadecanoyl, n-C18:0) [cytosol] => ADP [cytosol] + H+ [cytosol] + Phosphate [cytosol] + Phosphatidylethanolamine (dioctadecanoyl, n-C18:0) [periplasm]. Phosphatidylethanolamine transport via ABC system (n-C18:0, periplasm), encoded by ALW85_RS12795. Reaction included by getModelFromHomology
- ATP [cytosol] + H2O [cytosol] + Phosphatidylethanolamine (dioctadec-11-enoyl, n-C18:1) [cytosol] => ADP [cytosol] + H+ [cytosol] + Phosphate [cytosol] + Phosphatidylethanolamine (dioctadec-11-enoyl, n-C18:1) [periplasm]. Phosphatidylethanolamine transport via ABC system (n-C18:1, periplasm), encoded by ALW85_RS12795. Reaction included by getModelFromHomology
- ATP [cytosol] + H2O [cytosol] + Phosphatidylglycerol (didodecanoyl, n-C12:0) [cytosol] => ADP [cytosol] + H+ [cytosol] + Phosphate [cytosol] + Phosphatidylglycerol (didodecanoyl, n-C12:0) [periplasm]. Phosphatidylglycerol transport via ABC system (n-C12:0, periplasm), encoded by ALW85_RS12795. Reaction included by getModelFromHomology
- ATP [cytosol] + H2O [cytosol] + Phosphatidylglycerol (ditetradecanoyl, n-C14:0) [cytosol] => ADP [cytosol] + H+ [cytosol] + Phosphate [cytosol] + Phosphatidylglycerol (ditetradecanoyl, n-C14:0) [periplasm]. Phosphatidylglycerol transport via ABC system (n-C14:0, periplasm), encoded by ALW85_RS12795. Reaction included by getModelFromHomology
- ATP [cytosol] + H2O [cytosol] + Phosphatidylglycerol (ditetradec-7-enoyl, n-C14:1) [cytosol] => ADP [cytosol] + H+ [cytosol] + Phosphate [cytosol] + Phosphatidylglycerol (ditetradec-7-enoyl, n-C14:1) [periplasm]. Phosphatidylglycerol transport via ABC system (n-C14:1, periplasm), encoded by ALW85_RS12795. Reaction included by getModelFromHomology
- ATP [cytosol] + H2O [cytosol] + Phosphatidylglycerol (dihexadecanoyl, n-C16:0) [cytosol] => ADP [cytosol] + H+ [cytosol] + Phosphate [cytosol] + Phosphatidylglycerol (dihexadecanoyl, n-C16:0) [periplasm]. Phosphatidylglycerol transport via ABC system (n-C16:0, periplasm), encoded by ALW85_RS12795. Reaction included by getModelFromHomology
- ATP [cytosol] + H2O [cytosol] + Phosphatidylglycerol (dihexadec-9-enoyl, n-C16:1) [cytosol] => ADP [cytosol] + H+ [cytosol] + Phosphate [cytosol] + Phosphatidylglycerol (dihexadec-9-enoyl, n-C16:1) [periplasm]. Phosphatidylglycerol transport via ABC system (n-C16:1, periplasm), encoded by ALW85_RS12795. Reaction included by getModelFromHomology
- ATP [cytosol] + H2O [cytosol] + Phosphatidylglycerol (dioctadecanoyl, n-C18:0) [cytosol] => ADP [cytosol] + H+ [cytosol] + Phosphate [cytosol] + Phosphatidylglycerol (dioctadecanoyl, n-C18:0) [periplasm]. Phosphatidylglycerol transport via ABC system (n-C18:0, periplasm), encoded by ALW85_RS12795. Reaction included by getModelFromHomology
- ATP [cytosol] + H2O [cytosol] + Phosphatidylglycerol (dioctadec-11-enoyl, n-C18:1) [cytosol] => ADP [cytosol] + H+ [cytosol] + Phosphate [cytosol] + Phosphatidylglycerol (dioctadec-11-enoyl, n-C18:1) [periplasm]. Phosphatidylglycerol transport via ABC system (n-C18:1, periplasm), encoded by ALW85_RS12795. Reaction included by getModelFromHomology
- ATP [cytosol] + H2O [cytosol] + Phosphatidylglycerophosphate (didodecanoyl, n-C12:0) [cytosol] => ADP [cytosol] + H+ [cytosol] + Phosphate [cytosol] + Phosphatidylglycerophosphate (didodecanoyl, n-C12:0) [periplasm]. Phosphatidylglycerophosphate transport via ABC system (n-C12:0, periplasm), encoded by ALW85_RS12795. Reaction included by getModelFromHomology
- ATP [cytosol] + H2O [cytosol] + Phosphatidylglycerophosphate (ditetradecanoyl, n-C14:0) [cytosol] => ADP [cytosol] + H+ [cytosol] + Phosphate [cytosol] + Phosphatidylglycerophosphate (ditetradecanoyl, n-C14:0) [periplasm]. Phosphatidylglycerophosphate transport via ABC system (n-C14:0, periplasm), encoded by ALW85_RS12795. Reaction included by getModelFromHomology
- ATP [cytosol] + H2O [cytosol] + Phosphatidylglycerophosphate (ditetradec-7-enoyl, n-C14:1) [cytosol] => ADP [cytosol] + H+ [cytosol] + Phosphate [cytosol] + Phosphatidylglycerophosphate (ditetradec-7-enoyl, n-C14:1) [periplasm]. Phosphatidylglycerophosphate transport via ABC system (n-C14:1, periplasm), encoded by ALW85_RS12795. Reaction included by getModelFromHomology
- ATP [cytosol] + H2O [cytosol] + Phosphatidylglycerophosphate (dihexadecanoyl, n-C16:0) [cytosol] => ADP [cytosol] + H+ [cytosol] + Phosphate [cytosol] + Phosphatidylglycerophosphate (dihexadecanoyl, n-C16:0) [periplasm]. Phosphatidylglycerophosphate transport via ABC system (n-C16:0, periplasm), encoded by ALW85_RS12795. Reaction included by getModelFromHomology
- ATP [cytosol] + H2O [cytosol] + Phosphatidylglycerophosphate (dihexadec-9-enoyl, n-C16:1) [cytosol] => ADP [cytosol] + H+ [cytosol] + Phosphate [cytosol] + Phosphatidylglycerophosphate (dihexadec-9-enoyl, n-C16:1) [periplasm]. Phosphatidylglycerophosphate transport via ABC system (n-C16:1, periplasm), encoded by ALW85_RS12795. Reaction included by getModelFromHomology
- ATP [cytosol] + H2O [cytosol] + Phosphatidylglycerophosphate (dioctadecanoyl, n-C18:0) [cytosol] => ADP [cytosol] + H+ [cytosol] + Phosphate [cytosol] + Phosphatidylglycerophosphate (dioctadecanoyl, n-C18:0) [periplasm]. Phosphatidylglycerophosphate transport via ABC system (n-C18:0, periplasm), encoded by ALW85_RS12795. Reaction included by getModelFromHomology
- ATP [cytosol] + H2O [cytosol] + Phosphatidylglycerophosphate (dioctadec-11-enoyl, n-C18:1) [cytosol] => ADP [cytosol] + H+ [cytosol] + Phosphate [cytosol] + Phosphatidylglycerophosphate (dioctadec-11-enoyl, n-C18:1) [periplasm]. Phosphatidylglycerophosphate transport via ABC system (n-C18:1, periplasm), encoded by ALW85_RS12795. Reaction included by getModelFromHomology
- ATP [cytosol] + H2O [cytosol] + Protoheme [cytosol] => ADP [cytosol] + H+ [cytosol] + Phosphate [cytosol] + Protoheme [periplasm]. Protoheme transport via ABC system (periplasm) (EC 3.6.3.41), encoded by ALW85_RS03990 and ALW85_RS03985 and ALW85_RS03995. Reaction included by getModelFromHomology
- ATP [cytosol] + H2O [cytosol] + L-Prolinylglycine [periplasm] => ADP [cytosol] + H+ [cytosol] + Phosphate [cytosol] + L-Prolinylglycine [cytosol]. L-Prolinylglycine (Pro-Gly) transport via ABC system (periplasm), encoded by ALW85_RS05975 and ALW85_RS12935. Reaction included by getModelFromHomology
- ATP [cytosol] + H2O [cytosol] + L-Proline [periplasm] => ADP [cytosol] + H+ [cytosol] + Phosphate [cytosol] + L-Proline [cytosol]. L-proline transport via ABC system (periplasm), encoded by ALW85_RS12400 and ALW85_RS09410. Reaction included by getModelFromHomology
- H+ [periplasm] + L-Proline [periplasm] <=> H+ [cytosol] + L-Proline [cytosol]. L-proline reversible transport via proton symport (periplasm), encoded by ALW85_RS00550.
- ATP [cytosol] + H2O [cytosol] + Putrescine [periplasm] => ADP [cytosol] + H+ [cytosol] + Phosphate [cytosol] + Putrescine [cytosol]. Putrescine transport via ABC system (periplasm) (EC 3.6.3.31), encoded by ALW85_RS03035 and ALW85_RS09745 and ALW85_RS09750 and ALW85_RS09755. Reaction included by getModelFromHomology
- ATP [cytosol] + H2O [cytosol] + Spermidine [periplasm] => ADP [cytosol] + H+ [cytosol] + Phosphate [cytosol] + Spermidine [cytosol]. Spermidine transport via ABC system (periplasm) (EC 3.6.3.31), encoded by ALW85_RS03035 and ALW85_RS09745 and ALW85_RS09750 and ALW85_RS09755. Reaction included by getModelFromHomology
- ATP [cytosol] + H2O [cytosol] + Sulfoacetate [periplasm] => ADP [cytosol] + H+ [cytosol] + Phosphate [cytosol] + Sulfoacetate [cytosol]. Sulfoacetate transport via ABC system (periplasm), encoded by ALW85_RS07605 and ALW85_RS06210. Reaction included by getModelFromHomology
- ATP [cytosol] + H2O [cytosol] + Taurine [periplasm] => ADP [cytosol] + H+ [cytosol] + Phosphate [cytosol] + Taurine [cytosol]. Taurine transport via ABC system (periplasm) (EC 3.6.3.36), encoded by ALW85_RS09040 and ALW85_RS09035. Reaction included by getModelFromHomology
- ATP [cytosol] + H2O [cytosol] + Thiamin [periplasm] => ADP [cytosol] + H+ [cytosol] + Phosphate [cytosol] + Thiamin [cytosol]. Thiamine transport via ABC system (periplasm), encoded by ALW85_RS05095. Reaction included by getModelFromHomology
- Methanol [periplasm] <=> Methanol [cytosol]. Methanol reversible transport via diffusion (periplasm), no gene assigned.
- H+ [periplasm] + Pyruvate [periplasm] <=> H+ [cytosol] + Pyruvate [cytosol]. Pyruvate reversible transport via proton symport (periplasm), no gene assigned.
- 2 H+ [periplasm] + Succinate [periplasm] => 2 H+ [cytosol] + Succinate [cytosol]. Succinate transport via proton symport (2 H) (periplasm), encoded by ALW85_RS11180.
- H+ [periplasm] + 2-Oxoglutarate [periplasm] <=> 2-Oxoglutarate [cytosol] + H+ [cytosol]. 2-oxoglutarate reversible transport via symport (periplasm), encoded by ALW85_RS00550.
- ATP [cytosol] + H2O [cytosol] + L-Threonine [periplasm] => ADP [cytosol] + H+ [cytosol] + Phosphate [cytosol] + L-Threonine [cytosol]. L-threonine transport via ABC system (periplasm), encoded by ALW85_RS00365 and ALW85_RS09885.
- ATP [cytosol] + H2O [cytosol] + L-Valine [periplasm] => ADP [cytosol] + H+ [cytosol] + Phosphate [cytosol] + L-Valine [cytosol]. L-valine transport via ABC system (periplasm), encoded by ALW85_RS09885 and ALW85_RS00365.
- ATP [cytosol] + H2O [cytosol] + D-Xylose [periplasm] => ADP [cytosol] + H+ [cytosol] + Phosphate [cytosol] + D-Xylose [cytosol]. D-xylose transport via ABC system (periplasm), encoded by ALW85_RS05800.
- ATP [cytosol] + H2O [cytosol] + Cob(I)alamin [periplasm] => ADP [cytosol] + H+ [cytosol] + Phosphate [cytosol] + Cob(I)alamin [cytosol]. Cob(1)alamin transport via ABC system (periplasm) (EC 3.6.3.33), encoded by ALW85_RS05495.
- CO2 [periplasm] <=> CO2 [cytosol]. CO2 transporter via diffusion (periplasm), no gene assigned.
- ATP [cytosol] + H2O [cytosol] + L-Aspartate [periplasm] => ADP [cytosol] + L-Aspartate [cytosol] + H+ [cytosol] + Phosphate [cytosol]. L-aspartate transport via ABC system (periplasm) (EC 3.6.3.21), encoded by ALW85_RS09885.
- H+ [periplasm] + L-Aspartate [periplasm] => L-Aspartate [cytosol] + H+ [cytosol]. L-aspartate transport in via proton symport (periplasm), encoded by ALW85_RS11180.
- 2 H+ [periplasm] + L-Aspartate [periplasm] => L-Aspartate [cytosol] + 2 H+ [cytosol]. Aspartate transport via proton symport (2 H) (periplasm), encoded by ALW85_RS11180.
- H+ [periplasm] + Acetate [periplasm] <=> Acetate [cytosol] + H+ [cytosol]. Acetate reversible transport via proton symport (periplasm), encoded by ALW85_RS11180.
- Acetate [periplasm] + Sodium [periplasm] => Sodium [cytosol] + Acetate [cytosol]. Na+/Acetate symport (periplasm), no gene assigned.
- ATP [cytosol] + H2O [cytosol] + L-Alanine [periplasm] => ADP [cytosol] + L-Alanine [cytosol] + H+ [cytosol] + Phosphate [cytosol]. L-alanine transport via ABC system (periplasm), encoded by ALW85_RS09885 and ALW85_RS00365.
- ATP [cytosol] + H2O [cytosol] + L-Arabinose [periplasm] => ADP [cytosol] + L-Arabinose [cytosol] + H+ [cytosol] + Phosphate [cytosol]. L-arabinose transport via ABC system (periplasm) (EC 3.6.3.17), encoded by ALW85_RS07605.
- 2 H+ [periplasm] + Fumarate [periplasm] => Fumarate [cytosol] + 2 H+ [cytosol]. Fumarate transport via proton symport (2 H) (periplasm), encoded by ALW85_RS11180.
- ATP [cytosol] + H2O [cytosol] + Cobinamide [periplasm] => ADP [cytosol] + H+ [cytosol] + Phosphate [cytosol] + Cobinamide [cytosol]. Cobinamide transport via ABC system (uptake, periplasm) (EC 3.6.3.33), encoded by ALW85_RS05495.
- H+ [periplasm] + Shikimate [periplasm] => H+ [cytosol] + Shikimate [cytosol]. Shikimate transport in via proton symport (periplasm), encoded by ALW85_RS00550.
- ATP [cytosol] + H2O [cytosol] + L-Isoleucine [periplasm] => ADP [cytosol] + H+ [cytosol] + L-Isoleucine [cytosol] + Phosphate [cytosol]. L-isoleucine transport via ABC system (periplasm), encoded by ALW85_RS09885 and ALW85_RS00365.
- ATP [cytosol] + H2O [cytosol] + L-Leucine [periplasm] => ADP [cytosol] + H+ [cytosol] + L-Leucine [cytosol] + Phosphate [cytosol]. L-leucine transport via ABC system (periplasm), encoded by ALW85_RS00365 and ALW85_RS09885.
- 2 H+ [periplasm] + L-Malate [periplasm] => 2 H+ [cytosol] + L-Malate [cytosol]. Malate transport via proton symport (2 H) (periplasm), encoded by ALW85_RS11180.
- ATP [cytosol] + H2O [cytosol] + Ornithine [periplasm] => ADP [cytosol] + H+ [cytosol] + Ornithine [cytosol] + Phosphate [cytosol]. Ornithine transport via ABC system (periplasm) (EC 3.6.3.21), encoded by ALW85_RS05095.
- L-Proline [periplasm] + Sodium [periplasm] => Sodium [cytosol] + L-Proline [cytosol]. Na+/Proline-L symporter (periplasm), no gene assigned.
- ATP [cytosol] + H2O [cytosol] + Adenosylcobalamin [periplasm] => Adenosylcobalamin [cytosol] + ADP [cytosol] + H+ [cytosol] + Phosphate [cytosol]. Adenosylcobalamin transport via ABC system (periplasm), encoded by ALW85_RS05495.
- ATP [cytosol] + H2O [cytosol] + D-Ribose [periplasm] => ADP [cytosol] + H+ [cytosol] + Phosphate [cytosol] + D-Ribose [cytosol]. D-ribose transport via ABC system (periplasm) (EC 3.6.3.17), encoded by (ALW85_RS07605) or (ALW85_RS05095) or ALW85_RS04330.
- ATP [cytosol] + H2O [cytosol] + L-Glutamate [periplasm] => ADP [cytosol] + L-Glutamate [cytosol] + H+ [cytosol] + Phosphate [cytosol]. L-glutamate transport via ABC system (periplasm) (EC 3.6.3.21), encoded by ALW85_RS09885.
- H+ [periplasm] + L-Glutamate [periplasm] <=> L-Glutamate [cytosol] + H+ [cytosol]. L-glutamate transport via proton symport, reversible (periplasm), encoded by ALW85_RS11180.
- L-Glutamate [periplasm] + Sodium [periplasm] => Sodium [cytosol] + L-Glutamate [cytosol]. Na+/glutamate symport (periplasm), no gene assigned.
- Glycolate [periplasm] + Sodium [periplasm] => Sodium [cytosol] + Glycolate [cytosol]. Glycolate transport via sodium symport (periplasm), no gene assigned.
- H+ [periplasm] + Glycolate [periplasm] <=> H+ [cytosol] + Glycolate [cytosol]. Glycolate transport via proton symport, reversible (periplasm), no gene assigned.
- H2O [periplasm] <=> H2O [cytosol]. H2O transport via diffusion (periplasm), no gene assigned.
- ATP [cytosol] + H2O [cytosol] + L-Histidine [periplasm] => ADP [cytosol] + H+ [cytosol] + L-Histidine [cytosol] + Phosphate [cytosol]. L-histidine transport via ABC system (periplasm) (EC 3.6.3.21), encoded by (ALW85_RS12400 and ALW85_RS09410) or ALW85_RS11725.
- ATP [cytosol] + H2O [cytosol] + L-Lysine [periplasm] => ADP [cytosol] + H+ [cytosol] + L-Lysine [cytosol] + Phosphate [cytosol]. L-lysine transport via ABC system (periplasm) (EC 3.6.3.21), encoded by ALW85_RS11725.
- Phosphoenolpyruvate [cytosol] + D-Glucose [periplasm] => Pyruvate [cytosol] + D-Glucose 6-phosphate [cytosol]. D-glucose transport via PEP:Pyr PTS (periplasm), encoded by ALW85_RS11935.
- ATP [cytosol] + H2O [cytosol] + D-Galactose [periplasm] => ADP [cytosol] + D-Galactose [cytosol] + H+ [cytosol] + Phosphate [cytosol]. D-galactose transport via ABC system (periplasm) (EC 3.6.3.17), encoded by ALW85_RS07580.
- Phosphoenolpyruvate [cytosol] + D-Mannose [periplasm] => D-Mannose 6-phosphate [cytosol] + Pyruvate [cytosol]. D-mannose transport via PEP:Pyr PTS (periplasm), encoded by ALW85_RS11400 and ALW85_RS11405.
- Phosphoenolpyruvate [cytosol] + D-Fructose [periplasm] => D-Fructose 6-phosphate [cytosol] + Pyruvate [cytosol]. Fructose transport via PEP:Pyr PTS (f6p generating) (periplasm), encoded by ALW85_RS11405 and ALW85_RS11400.
- ATP [cytosol] + H2O [cytosol] + D-Glucose [periplasm] => ADP [cytosol] + D-Glucose [cytosol] + H+ [cytosol] + Phosphate [cytosol]. D-glucose transport via ABC system (periplasm) (EC 3.6.3.17), encoded by ALW85_RS07580.
- H+ [periplasm] + Manganese [periplasm] => H+ [cytosol] + Manganese [cytosol]. Manganese (Mn+2) transport in via proton symport (periplasm), encoded by ALW85_RS03035.
- Hydrogen [periplasm] <=> Hydrogen [cytosol]. Hydrogen transport diffusion (periplasm), encoded by ALW85_RS09230 and ALW85_RS09225 and ALW85_RS09220.
- H+ [periplasm] + Glycine betaine [periplasm] => Glycine betaine [cytosol] + H+ [cytosol]. Glycine betaine transport via proton symport (periplasm), encoded by ALW85_RS00550.
- 2 H+ [periplasm] + Orotate [periplasm] => 2 H+ [cytosol] + Orotate [cytosol]. Orotate transport via proton symport (2 H) (periplasm), encoded by ALW85_RS11180.
- D-Alanine [periplasm] + H+ [periplasm] => D-Alanine [cytosol] + H+ [cytosol]. D-alanine transport in via proton symport (periplasm), no gene assigned.
- ATP [cytosol] + H2O [cytosol] + (2R,4S)-2-methyl-2,3,3,4-tetrahydroxytetrahydrofuran [periplasm] => ADP [cytosol] + H+ [cytosol] + (2R,4S)-2-methyl-2,3,3,4-tetrahydroxytetrahydrofuran [cytosol] + Phosphate [cytosol]. Autoinducer-2 ABC transporter, encoded by ALW85_RS05095.
- ATP [cytosol] + L-Cysteine [cytosol] + H2O [cytosol] => ADP [cytosol] + H+ [cytosol] + Phosphate [cytosol] + L-Cysteine [periplasm]. L-cysteine export via ABC system (cytoplasm to periplasm) (EC 3.6.3.21), encoded by ALW85_RS00585 and ALW85_RS00830. Reaction included by getModelFromHomology
- ATP [cytosol] + H2O [cytosol] + L-Cysteine [periplasm] => ADP [cytosol] + L-Cysteine [cytosol] + H+ [cytosol] + Phosphate [cytosol]. L-cysteine uptake via ABC system (periplasm) (EC 3.6.3.21), encoded by ALW85_RS05620. Reaction included by getModelFromHomology
- ATP [cytosol] + H2O [cytosol] + Reduced glutathione [cytosol] => ADP [cytosol] + H+ [cytosol] + Phosphate [cytosol] + Reduced glutathione [periplasm]. Glutathione export via ABC system (cytoplasm to periplasm), encoded by ALW85_RS00830 and ALW85_RS00585. Reaction included by getModelFromHomology
- ATP [cytosol] + H2O [cytosol] + Reduced glutathione [periplasm] => ADP [cytosol] + H+ [cytosol] + Phosphate [cytosol] + Reduced glutathione [cytosol]. Reduced glutathione via ABC system (periplasm), encoded by ALW85_RS12935 and ALW85_RS12930. Reaction included by getModelFromHomology
- Formate [cytosol] => Formate [periplasm]. Formate transport via diffusion (cytoplasm to periplasm), encoded by ALW85_RS03555.
- H+ [periplasm] + Formate [periplasm] => Formate [cytosol] + H+ [cytosol]. Formate transport via proton symport (uptake only, periplasm), encoded by ALW85_RS03555.

Genes: ALW85_RS03045, ALW85_RS05375, ALW85_RS03155, ALW85_RS05975, ALW85_RS12930, ALW85_RS12935, ALW85_RS11725, ALW85_RS07605, ALW85_RS06210, ALW85_RS03035, ALW85_RS05095, ALW85_RS09740, ALW85_RS00585, ALW85_RS00830, ALW85_RS05620, ALW85_RS05780, ALW85_RS05775, ALW85_RS12795, ALW85_RS04330, ALW85_RS03990, ALW85_RS03985, ALW85_RS03995, ALW85_RS12400, ALW85_RS09410, ALW85_RS09745, ALW85_RS09750, ALW85_RS09755, ALW85_RS09040, ALW85_RS09035, ALW85_RS11180, ALW85_RS00550, ALW85_RS00365, ALW85_RS09885, ALW85_RS05800, ALW85_RS05495, ALW85_RS03555, ALW85_RS11935, ALW85_RS07580, ALW85_RS11400, ALW85_RS11405, ALW85_RS09230, ALW85_RS09225, ALW85_RS09220

Subsystem: Transport, Inner Membrane